Shewanella_baltica_S32_bc27_testmultiplegenomes (TheMEMOLab/SalmonMicrobialGenomeAtlas_SMGA): Pyruvate metabolism
Organism: Shewanella baltica
22 reactions and 28 genes.

1. aldehyde dehydrogenase (aminoacetaldehyde, nad[c]) (AACGLYDH)
   Aminoacetaldehyde + H2O + NAD+ <-> Glycine + 2 H+ + NADH  (cytosol)
   Genes: Shewanella_baltica_S32_bc27__testmultiplegenomes.RAST.CDS.265 or Shewanella_baltica_S32_bc27__testmultiplegenomes.RAST.CDS.1001

2. acetaldehyde dehydrogenase (acetylating) (ACALD), EC 1.2.1.10
   Acetaldehyde + CoA + NAD+ <-> Acetyl-CoA + H+ + NADH  (cytosol)
   Genes: (Shewanella_baltica_S32_bc27__testmultiplegenomes.RAST.CDS.3254 or Shewanella_baltica_S32_bc27__testmultiplegenomes.RAST.CDS.2464 or Shewanella_baltica_S32_bc27__testmultiplegenomes.RAST.CDS.1956) or Shewanella_baltica_S32_bc27__testmultiplegenomes.RAST.CDS.1956

3. Acetyl-CoA:carbon-dioxide ligase (ADP-forming) (ACCOACL)
   Acetyl-CoA + Carboxybiotin-carboxyl-carrier protein -> Holocarboxylase (biotin covalent bound to Lys residue of apoC) + Malonyl-CoA  (cytosol)
   Genes: Shewanella_baltica_S32_bc27__testmultiplegenomes.RAST.CDS.802 and Shewanella_baltica_S32_bc27__testmultiplegenomes.RAST.CDS.802

4. phosphotransacetylase (PTAr), EC 2.3.1.8
   Acetyl-CoA + phosphate <-> Acetyl phosphate + CoA  (cytosol)
   Genes: Shewanella_baltica_S32_bc27__testmultiplegenomes.RAST.CDS.2794

5. acetate kinase (ACKr), EC 2.7.2.1, 2.7.2.15
   Acetate + ATP <-> Acetyl phosphate + ADP  (cytosol)
   Genes: Shewanella_baltica_S32_bc27__testmultiplegenomes.RAST.CDS.2793

6. acylphosphatase (2) (ACYP_2), EC 3.6.1.7
   Acetyl phosphate + H2O -> Acetate + H+ + phosphate  (cytosol)
   Genes: Shewanella_baltica_S32_bc27__testmultiplegenomes.RAST.CDS.1917 or Shewanella_baltica_S32_bc27__testmultiplegenomes.RAST.CDS.2501

7. alcohol dehydrogenase (glycerol) (ALCD19), EC 1.1.1.21, 1.1.1.72
   D-Glyceraldehyde + H+ + NADH <-> Glycerol + NAD+  (cytosol)
   Genes: Shewanella_baltica_S32_bc27__testmultiplegenomes.RAST.CDS.3254 or Shewanella_baltica_S32_bc27__testmultiplegenomes.RAST.CDS.2464 or Shewanella_baltica_S32_bc27__testmultiplegenomes.RAST.CDS.1956

8. alcohol dehydrogenase (butanol) (ALCD4), EC 1.1.1, 1.1.1.-
   butanol + NAD+ <-> Butanal + H+ + NADH  (cytosol)
   Genes: Shewanella_baltica_S32_bc27__testmultiplegenomes.RAST.CDS.279

9. alcohol dehydrogenase Propanal (ALCDPPAL)
   H+ + NADH + Propanal <-> NAD+ + 1-Propanol  (cytosol)
   Genes: Shewanella_baltica_S32_bc27__testmultiplegenomes.RAST.CDS.1956 or Shewanella_baltica_S32_bc27__testmultiplegenomes.RAST.CDS.2464 or Shewanella_baltica_S32_bc27__testmultiplegenomes.RAST.CDS.3254

10. Malic Enzyme (NADP) (ME2), EC 1.1.1.40
   L-malate + NADP+ -> CO2 + NADPH + Pyruvate  (cytosol)
   Genes: Shewanella_baltica_S32_bc27__testmultiplegenomes.RAST.CDS.3944

11. 2-aceto-2-hydroxybutanoate synthase (ACHBS), EC 2.2.1.6
   2-Oxobutanoate + H+ + Pyruvate -> (S)-2-Aceto-2-hydroxybutanoate + CO2  (cytosol)
   Genes: (Shewanella_baltica_S32_bc27__testmultiplegenomes.RAST.CDS.4109 or Shewanella_baltica_S32_bc27__testmultiplegenomes.RAST.CDS.2478) or (Shewanella_baltica_S32_bc27__testmultiplegenomes.RAST.CDS.2479 or Shewanella_baltica_S32_bc27__testmultiplegenomes.RAST.CDS.4108)

12. D-Lactate Dehydrogenase (LDH_D), EC 1.1.1.28
   D-lactate + NAD+ <-> H+ + NADH + Pyruvate  (cytosol)
   Genes: Shewanella_baltica_S32_bc27__testmultiplegenomes.RAST.CDS.3609

13. pyruvate dehydrogenase (PDH), EC 1.2.1, 1.2.1.51, 1.2.4.1
   CoA + NAD+ + Pyruvate -> Acetyl-CoA + CO2 + NADH  (cytosol)
   Genes: Shewanella_baltica_S32_bc27__testmultiplegenomes.RAST.CDS.4023 or Shewanella_baltica_S32_bc27__testmultiplegenomes.RAST.CDS.4025 or Shewanella_baltica_S32_bc27__testmultiplegenomes.RAST.CDS.4023 or Shewanella_baltica_S32_bc27__testmultiplegenomes.RAST.CDS.4024

14. pyruvate formate lyase (PFL), EC 2.3.1.54
   CoA + Pyruvate -> Acetyl-CoA + Formate  (cytosol)
   Genes: Shewanella_baltica_S32_bc27__testmultiplegenomes.RAST.CDS.2790

15. pyruvate oxidase (POX)
   H2O + Pyruvate + Ubiquinone-8 -> Acetate + CO2 + Ubiquinol-8  (cytosol)
   Genes: Shewanella_baltica_S32_bc27__testmultiplegenomes.RAST.CDS.2051 or Shewanella_baltica_S32_bc27__testmultiplegenomes.RAST.CDS.2052

16. phosphoenolpyruvate carboxylase, reversible (PPCr)
   H+ + Oxaloacetate + phosphate <-> CO2 + H2O + Phosphoenolpyruvate  (cytosol)
   Genes: Shewanella_baltica_S32_bc27__testmultiplegenomes.RAST.CDS.4199

17. Dihydroxyacetone phosphotransferase (DHAPT), EC 2.7.1.121
   glycerone + Phosphoenolpyruvate -> Dihydroxyacetone phosphate + Pyruvate  (cytosol)
   Genes: Shewanella_baltica_S32_bc27__testmultiplegenomes.RAST.CDS.2448

18. Methylglyoxal Synthase (MGSA), EC 4.2.3.3
   Dihydroxyacetone phosphate -> methylglyoxal + phosphate  (cytosol)
   Genes: Shewanella_baltica_S32_bc27__testmultiplegenomes.RAST.CDS.1437

19. Aldose Reductase (Methylglyoxal) (ALR2), EC 1.1.1, 1.1.1.-
   H+ + methylglyoxal + NADPH -> hydroxyacetone + NADP+  (cytosol)
   Genes: Shewanella_baltica_S32_bc27__testmultiplegenomes.RAST.CDS.279

20. Lactoylglutathione Lyase (LGTHL), EC 4.4.1.5
   Reduced glutathione + methylglyoxal -> (R)-S-lactoylglutathionate(1-)  (cytosol)
   Genes: Shewanella_baltica_S32_bc27__testmultiplegenomes.RAST.CDS.2078

21. Hydroxyacylglutathione Hydrolase (GLYOX), EC 3.1.2.6
   H2O + (R)-S-lactoylglutathionate(1-) -> Reduced glutathione + H+ + D-lactate  (cytosol)
   Genes: Shewanella_baltica_S32_bc27__testmultiplegenomes.RAST.CDS.2029

22. D-lactate dehydrogenase (LDH_D2)
   D-lactate + Ubiquinone-8 -> Pyruvate + Ubiquinol-8  (cytosol)
   Genes: Shewanella_baltica_S32_bc27__testmultiplegenomes.RAST.CDS.3609

Genes: Shewanella_baltica_S32_bc27__testmultiplegenomes.RAST.CDS.265, Shewanella_baltica_S32_bc27__testmultiplegenomes.RAST.CDS.1001, Shewanella_baltica_S32_bc27__testmultiplegenomes.RAST.CDS.3254, Shewanella_baltica_S32_bc27__testmultiplegenomes.RAST.CDS.2464, Shewanella_baltica_S32_bc27__testmultiplegenomes.RAST.CDS.1956, Shewanella_baltica_S32_bc27__testmultiplegenomes.RAST.CDS.802, Shewanella_baltica_S32_bc27__testmultiplegenomes.RAST.CDS.4109, Shewanella_baltica_S32_bc27__testmultiplegenomes.RAST.CDS.2478, Shewanella_baltica_S32_bc27__testmultiplegenomes.RAST.CDS.2479, Shewanella_baltica_S32_bc27__testmultiplegenomes.RAST.CDS.4108, Shewanella_baltica_S32_bc27__testmultiplegenomes.RAST.CDS.2793, Shewanella_baltica_S32_bc27__testmultiplegenomes.RAST.CDS.1917, Shewanella_baltica_S32_bc27__testmultiplegenomes.RAST.CDS.2501, Shewanella_baltica_S32_bc27__testmultiplegenomes.RAST.CDS.279, Shewanella_baltica_S32_bc27__testmultiplegenomes.RAST.CDS.2448, Shewanella_baltica_S32_bc27__testmultiplegenomes.RAST.CDS.2029, Shewanella_baltica_S32_bc27__testmultiplegenomes.RAST.CDS.3609, Shewanella_baltica_S32_bc27__testmultiplegenomes.RAST.CDS.2078, Shewanella_baltica_S32_bc27__testmultiplegenomes.RAST.CDS.3944, Shewanella_baltica_S32_bc27__testmultiplegenomes.RAST.CDS.1437, Shewanella_baltica_S32_bc27__testmultiplegenomes.RAST.CDS.4023, Shewanella_baltica_S32_bc27__testmultiplegenomes.RAST.CDS.4025, Shewanella_baltica_S32_bc27__testmultiplegenomes.RAST.CDS.4024, Shewanella_baltica_S32_bc27__testmultiplegenomes.RAST.CDS.2790, Shewanella_baltica_S32_bc27__testmultiplegenomes.RAST.CDS.2051, Shewanella_baltica_S32_bc27__testmultiplegenomes.RAST.CDS.2052, Shewanella_baltica_S32_bc27__testmultiplegenomes.RAST.CDS.4199, Shewanella_baltica_S32_bc27__testmultiplegenomes.RAST.CDS.2794